# Nucleotide metabolism - Bombus fervidus (golden northern bumble bee)
KEGG pathway bfer01232
Organism: Bombus fervidus (golden northern bumble bee)
Projected from a reference pathway through KEGG orthologs, so not all of it need apply to this organism.
Only part of this genome's gene assignments is listed here.
Class: Pathway map

[Reactions]
- ADP => dADP. dADP + Thioredoxin disulfide + H2O <=> Thioredoxin + ADP (R02017, EC 1.17.4.1). Catalysed by ribonucleoside-diphosphate reductase subunit M2: Rnrs (139991203).
- GDP => dGDP. dGDP + Thioredoxin disulfide + H2O <=> GDP + Thioredoxin (R02019, EC 1.17.4.1). Catalysed by ribonucleoside-diphosphate reductase subunit M2: Rnrs.
- CDP => dCDP. dCDP + Thioredoxin disulfide + H2O <=> Thioredoxin + CDP (R02024, EC 1.17.4.1). Catalysed by ribonucleoside-diphosphate reductase subunit M2: Rnrs.
- UDP <=> dUDP. dUDP + Thioredoxin disulfide + H2O <=> Thioredoxin + UDP (R02018, EC 1.17.4.1). Catalysed by ribonucleoside-diphosphate reductase subunit M2: Rnrs.
- IMP => Inosine. IMP + H2O <=> Inosine + Orthophosphate (R01126, EC 3.1.3.5). Catalysed by 5'-nucleotidase: Nt5b (139990970).
- AMP => Adenosine. AMP + H2O <=> Adenosine + Orthophosphate (R00183, EC 3.1.3.5). Catalysed by 5'-nucleotidase: Nt5b.
- Hypoxanthine => Xanthine. Hypoxanthine + NAD+ + H2O <=> Xanthine + NADH + H+ (R01768, EC 1.17.1.4). Catalysed by xanthine dehydrogenase/oxidase: Ry (139987036), LOC139994866 (139994866).
- Hypoxanthine => Xanthine. Hypoxanthine + Oxygen + H2O <=> Xanthine + Hydrogen peroxide (R01769, EC 1.17.3.2). Catalysed by xanthine dehydrogenase/oxidase: Ry, LOC139994866.
- IMP => N6-(1,2-Dicarboxyethyl)-AMP. GTP + IMP + L-Aspartate <=> GDP + Orthophosphate + N6-(1,2-Dicarboxyethyl)-AMP (R01135, EC 6.3.4.4). Catalysed by adenylosuccinate synthase: Adss (139992605).
- Xanthosine 5'-phosphate => GMP. ATP + Xanthosine 5'-phosphate + Ammonia <=> AMP + Diphosphate + GMP (R01230, EC 6.3.5.2). Catalysed by GMP synthase (glutamine-hydrolysing): Bur (139991710).
- Xanthosine 5'-phosphate => GMP. ATP + Xanthosine 5'-phosphate + L-Glutamine + H2O <=> AMP + Diphosphate + GMP + L-Glutamate (R01231, EC 6.3.5.2). Catalysed by GMP synthase (glutamine-hydrolysing): Bur.
- GMP => Guanosine. GMP + H2O <=> Guanosine + Orthophosphate (R01227, EC 3.1.3.5). Catalysed by 5'-nucleotidase: Nt5b.
- Adenine <=> AMP. AMP + Diphosphate <=> Adenine + 5-Phospho-alpha-D-ribose 1-diphosphate (R00190, EC 2.4.2.7). Catalysed by adenine phosphoribosyltransferase: Aprt (139992749).
- GMP => IMP. IMP + Ammonia + NADP+ <=> GMP + NADPH + H+ (R01134, EC 1.7.1.7). Catalysed by GMP reductase: LOC139997980 (139997980).
- dGMP => Deoxyguanosine. dGMP + H2O <=> Deoxyguanosine + Orthophosphate (R01968, EC 3.1.3.5). Catalysed by 5'-nucleotidase: Nt5b.
- UMP => Uridine. UMP + H2O <=> Uridine + Orthophosphate (R00963, EC 3.1.3.5). Catalysed by 5'-nucleotidase: Nt5b.
- Uridine => UMP. ATP + Uridine <=> ADP + UMP (R00964, EC 2.7.1.48). Catalysed by uridine kinase: Uck (139985470), LOC139986104 (139986104).
- Uridine => UMP. GTP + Uridine <=> GDP + UMP (R00968, EC 2.7.1.48). Catalysed by uridine kinase: Uck, LOC139986104.
- Uridine <=> Uracil. Uridine + Orthophosphate <=> Uracil + alpha-D-Ribose 1-phosphate (R01876, EC 2.4.2.3). Catalysed by uridine phosphorylase: LOC139986849 (139986849).
- CMP => Cytidine. CMP + H2O <=> Cytidine + Orthophosphate (R00511, EC 3.1.3.5). Catalysed by 5'-nucleotidase: Nt5b.
- Cytidine => CMP. ATP + Cytidine <=> ADP + CMP (R00513, EC 2.7.1.48). Catalysed by uridine kinase: Uck, LOC139986104.
- Cytidine => CMP. GTP + Cytidine <=> GDP + CMP (R00517, EC 2.7.1.48). Catalysed by uridine kinase: Uck, LOC139986104.
- Cytidine => Uridine. Cytidine + H2O <=> Uridine + Ammonia (R01878, EC 3.5.4.5). Catalysed by cytidine deaminase: LOC139994147 (139994147).
- dUMP => Deoxyuridine. dUMP + H2O <=> Deoxyuridine + Orthophosphate (R02102, EC 3.1.3.5). Catalysed by 5'-nucleotidase: Nt5b.
- dCMP => Deoxycytidine. dCMP + H2O <=> Deoxycytidine + Orthophosphate (R01664, EC 3.1.3.5). Catalysed by 5'-nucleotidase: Nt5b.
- Deoxycytidine => Deoxyuridine. Deoxycytidine + H2O <=> Deoxyuridine + Ammonia (R02485, EC 3.5.4.5). Catalysed by cytidine deaminase: LOC139994147.
- dTMP => Thymidine. dTMP + H2O <=> Thymidine + Orthophosphate (R01569, EC 3.1.3.5). Catalysed by 5'-nucleotidase: Nt5b.
- Adenosine <=> AMP. ATP + Adenosine <=> ADP + AMP (R00185, EC 2.7.1.20). Catalysed by adenosine kinase: Adk2 (139992859).
- Xanthosine 5'-phosphate => Xanthosine. Xanthosine 5'-phosphate + H2O <=> Xanthosine + Orthophosphate (R02719, EC 3.1.3.5). Catalysed by 5'-nucleotidase: Nt5b.
- 2'-Deoxyinosine 5'-phosphate => Deoxyinosine. 2'-Deoxyinosine 5'-phosphate + H2O <=> Deoxyinosine + Orthophosphate (R12958, EC 3.1.3.5). Catalysed by 5'-nucleotidase: Nt5b.
- dAMP => Deoxyadenosine. dAMP + H2O <=> Deoxyadenosine + Orthophosphate (R02088, EC 3.1.3.5). Catalysed by 5'-nucleotidase: Nt5b.

[Modules complete in this genome]
- Adenine ribonucleotide biosynthesis, IMP => ADP,ATP (M00049)
